One subsystem of KBase model GCF_001050475.1, a genome-scale metabolic model of Companilactobacillus ginsenosidimutans: 14 reactions and 18 genes.
The model file names no subsystems; reactions are grouped by the subsystem or pathway that their identifiers have in BiGG, VMH, KEGG or MetaCyc, so a group may be only a fragment of its pathway.

- ATP + L-Aspartate <=> ADP + 4-Phospho-L-aspartate in the cytosol. ATP:L-aspartate 4-phosphotransferase (EC 2.7.2.4), encoded by ABM34_RS04190 and ABM34_RS00920. KEGG R00480.
- NADPH + H+ + 4-Phospho-L-aspartate => NADP + Phosphate + L-Aspartate4-semialdehyde in the cytosol. L-Aspartate-4-semialdehyde:NADP+ oxidoreductase (phosphorylating) (EC 1.2.1.11), encoded by ABM34_RS04145. KEGG R02291.
- NAD + L-Homoserine <=> NADH + H+ + L-Aspartate4-semialdehyde in the cytosol. L-Homoserine:NAD+ oxidoreductase (EC 1.1.1.3), encoded by ABM34_RS00915. KEGG R01773.
- NADP + L-Homoserine <=> NADPH + H+ + L-Aspartate4-semialdehyde in the cytosol. L-Homoserine:NADP+ oxidoreductase (EC 1.1.1.3), encoded by ABM34_RS00915. KEGG R01775.
- ATP + Glycerate <=> ADP + H+ + 3-Phosphoglycerate in the cytosol. ATP:(R)-glycerate 3-phosphotransferase (EC 2.7.1.31), encoded by ABM34_RS09920. KEGG R01514.
- NAD + 3-Phosphoglycerate <=> NADH + H+ + 3-Phosphonooxypyruvate in the cytosol. 3-Phospho-D-glycerate:NAD+ 2-oxidoreductase (EC 1.1.1.95), encoded by ABM34_RS10620 and ABM34_RS06865 and ABM34_RS06915 and ABM34_RS02805. KEGG R01513.
- 2-Oxoglutarate + phosphoserine <=> L-Glutamate + 3-Phosphonooxypyruvate in the cytosol. 3-Phosphoserine:2-oxoglutarate aminotransferase (EC 2.6.1.52), encoded by ABM34_RS06870. KEGG R04173.
- H2O + Glycine + 5-10-Methylenetetrahydrofolate <=> L-Serine + Tetrahydrofolate in the cytosol. 5,10-Methylenetetrahydrofolate:glycine hydroxymethyltransferase (EC 2.1.2.1), encoded by ABM34_RS01190. KEGG R00945.
- L-Serine + Indoleglycerol phosphate => H2O + L-Tryptophan + Glyceraldehyde3-phosphate in the cytosol. L-serine hydro-lyase [adding 1-C-(indol-3-yl)glycerol 3-phosphate; L-tryptophan and glyceraldehyde-3-phosphate-forming] (EC 4.2.1.20), encoded by ABM34_RS10955 and ABM34_RS10960. KEGG R02722.
- NADP + Glycerate <=> NADPH + H+ + Hydroxypyruvate in the cytosol. D-Glycerate:NADP+ 2-oxidoreductase (EC 1.1.1.79, 1.1.1.81), encoded by ABM34_RS06815. KEGG R01392.
- NAD + Glycerate <=> NADH + H+ + Hydroxypyruvate in the cytosol. D-Glycerate:NAD+ 2-oxidoreductase (EC 1.1.1.26, 1.1.1.29, 1.1.1.81), encoded by ABM34_RS06815. KEGG R01388.
- ATP + L-Homoserine <=> ADP + H+ + O-Phospho-L-homoserine in the cytosol. ATP:L-homoserine O-phosphotransferase (EC 2.7.1.39), encoded by ABM34_RS00905. KEGG R01771.
- H2O + O-Phospho-L-homoserine => Phosphate + L-Threonine in the cytosol. O-phospho-L-homoserine phosphate-lyase (adding water;L-threonine-forming) (EC 4.2.3.1, 4.2.99.2), encoded by ABM34_RS00910. KEGG R01466.
- H2O + Cystathionine => NH3 + L-Cysteine + 2-Oxobutyrate in the cytosol. L-cystathionine cysteine-lyase (deaminating; 2-oxobutanoate-forming) (EC 4.4.1.1), encoded by ABM34_RS08110 and ABM34_RS10165. KEGG R01001.

Genes: ABM34_RS04190, ABM34_RS00920, ABM34_RS09920, ABM34_RS01190, ABM34_RS00915, ABM34_RS04145, ABM34_RS06815, ABM34_RS00905, ABM34_RS00910, ABM34_RS10620, ABM34_RS06865, ABM34_RS06915, ABM34_RS02805, ABM34_RS08110, ABM34_RS10165, ABM34_RS10955, ABM34_RS10960, ABM34_RS06870

Subsystem: Glycine, serine and threonine metabolism